Lysine biosynthesis in Lactobacillus taiwanensis
Subsystem of Lactobacillus taiwanensis strain 111u (Tjmoutinho/Lactobacillus), a genome-scale metabolic model of Lactobacillus taiwanensis. It holds 7 reactions and 4 genes.
The model file names no subsystems; reactions are grouped by the subsystem or pathway that their identifiers have in BiGG, VMH, KEGG or MetaCyc, so a group may be only a fragment of its pathway.

- H2O + N-acetyl-LL-2,6-diaminopimelate <=> Acetate + LL-2,6-Diaminopimelate in the cytosol. N6-Acetyl-LL-2,6-diaminoheptanedioate amidohydrolase (EC 3.5.1.47), encoded by 508451_._15_._peg_._845.
- LL-2,6-Diaminopimelate <=> meso-2,6-Diaminopimelate in the cytosol. LL-2,6-Diaminoheptanedioate 2-epimerase (EC 5.1.1.7), encoded by 508451_._15_._peg_._841.
- H+ + meso-2,6-Diaminopimelate => CO2 + L-Lysine in the cytosol. meso-2,6-diaminoheptanedioate carboxy-lyase (L-lysine-forming) (EC 4.1.1.20), encoded by 508451_._15_._peg_._843.
- ATP + meso-2,6-Diaminopimelate + UDP-N-acetylmuramoyl-L-alanyl-D-glutamate => ADP + Phosphate + H+ + UDP-N-acetylmuramoyl-L-alanyl-D-gamma-glutamyl-meso-2-6-diaminopimelate in the cytosol. UDP-N-acetylmuramoyl-L-alanyl-D-glutamate:(L)-meso-2,6-diaminoheptanedioate gamma-ligase (ADP-forming) (EC 6.3.2.13), no gene assigned.
- ATP + Ala-Ala + UDP-N-acetylmuramoyl-L-alanyl-D-gamma-glutamyl-meso-2-6-diaminopimelate => ADP + Phosphate + H+ + UDP-N-acetylmuramoyl-L-alanyl-D-glutamyl-6-carboxy-L-lysyl-D-alanyl- D-alanine in the cytosol. UDP-N-acetylmuramoyl-L-alanyl-D-glutamyl-meso-2,6-diaminoheptanedioate:D-alanyl-D-alanine ligase(ADP-forming) (EC 6.3.2.10, 6.3.2.15), no gene assigned.
- L-2-Amino-6-oxopimelate => H2O + H+ + tetrahydrodipicolinate in the cytosol. rxn03012 (EC 3.5.99.-), no gene assigned.
- H2O + Acetyl-CoA + tetrahydrodipicolinate <=> CoA + L-2-Acetamido-6-oxopimelate in the cytosol. Acetyl-CoA:L-2,3,4,5-tetrahydrodipicolinate N2-acetyltransferase (EC 2.3.1.89), encoded by 508451_._15_._peg_._844.